A KEGG organism pathway
Organism: Serratia plymuthica S13 (Prokaryotes > Bacteria > Enterobacteria > Serratia) (part 1 of 2)
Derived from the reference map by orthology, which does not show that the pathway is active here.

## Reaction sequence 1
1. L-Glutamate => L-Glutamyl-tRNA(Glu). tRNA(Glu) + L-Glutamate + ATP <=> L-Glutamyl-tRNA(Glu) + Diphosphate + AMP (R05578, EC 6.1.1.17). Catalysed by glutamyl-tRNA synthetase: gltX (M621_18130).
2. L-Glutamyl-tRNA(Glu) => (S)-4-Amino-5-oxopentanoate. L-Glutamyl-tRNA(Glu) + NADPH + H+ <=> (S)-4-Amino-5-oxopentanoate + tRNA(Glu) + NADP+ (R04109, EC 1.2.1.70). Catalysed by glutamyl-tRNA reductase: hemA (M621_10045).
3. (S)-4-Amino-5-oxopentanoate => 5-Aminolevulinate. 5-Aminolevulinate <=> (S)-4-Amino-5-oxopentanoate (R02272, EC 5.4.3.8). Catalysed by glutamate-1-semialdehyde 2,1-aminomutase: M621_03400.
4. 5-Aminolevulinate => Porphobilinogen. 2 5-Aminolevulinate <=> Porphobilinogen + 2 H2O (R00036, EC 4.2.1.24). Catalysed by porphobilinogen synthase: M621_01050.
5. Porphobilinogen => Hydroxymethylbilane. 4 Porphobilinogen + H2O <=> Hydroxymethylbilane + 4 Ammonia (R00084, EC 2.5.1.61). Catalysed by hydroxymethylbilane synthase: hemC (M621_00690).
6. Hydroxymethylbilane => Uroporphyrinogen III. Hydroxymethylbilane <=> Uroporphyrinogen III + H2O (R03165, EC 4.2.1.75). Catalysed by uroporphyrinogen-III synthase: hemD (M621_00685).
7. Uroporphyrinogen III => Coproporphyrinogen III. Uroporphyrinogen III <=> Coproporphyrinogen III + 4 CO2 (R03197, EC 4.1.1.37). Catalysed by uroporphyrinogen decarboxylase: hemE (M621_01260).
8. Coproporphyrinogen III => Protoporphyrinogen IX. Coproporphyrinogen III + Oxygen <=> Protoporphyrinogen IX + 2 CO2 + 2 H2O (R03220, EC 1.3.3.3). Catalysed by coproporphyrinogen III oxidase: M621_18400. Alternatively: Coproporphyrinogen III + 2 S-Adenosyl-L-methionine <=> Protoporphyrinogen IX + 2 CO2 + 2 L-Methionine + 2 5'-Deoxyadenosine (R06895, EC 1.3.98.3). Catalysed by oxygen-independent coproporphyrinogen III oxidase: M621_25370.
9. Protoporphyrinogen IX => Protoporphyrin. Protoporphyrinogen IX + 3 Quinone <=> Protoporphyrin + 3 Hydroquinone (R09489, EC 1.3.5.3). Catalysed by menaquinone-dependent protoporphyrinogen oxidase: M621_01105.
10. Protoporphyrin => Heme. Protoporphyrin + Fe2+ <=> Heme + 2 H+ (R00310, EC 4.98.1.1). Catalysed by protoporphyrin/coproporphyrin ferrochelatase: M621_05420.

## Reaction sequence 2
1. GTP => 2,5-Diamino-6-(5-phospho-D-ribosylamino)pyrimidin-4(3H)-one. GTP + 4 H2O <=> Formate + 2,5-Diamino-6-(5-phospho-D-ribosylamino)pyrimidin-4(3H)-one + 2 Orthophosphate (R00425, EC 3.5.4.25). Catalysed by GTP cyclohydrolase II: ribA (M621_13655).
2. 2,5-Diamino-6-(5-phospho-D-ribosylamino)pyrimidin-4(3H)-one => 5-Amino-6-(5'-phosphoribosylamino)uracil. 2,5-Diamino-6-(5-phospho-D-ribosylamino)pyrimidin-4(3H)-one + H2O <=> 5-Amino-6-(5'-phosphoribosylamino)uracil + Ammonia (R03459, EC 3.5.4.26). Catalysed by diaminohydroxyphosphoribosylaminopyrimidine deaminase / 5-amino-6-(5-phosphoribosylamino)uracil reductase: ribD (M621_04990).
3. 5-Amino-6-(5'-phosphoribosylamino)uracil => 5-Amino-6-(5'-phospho-D-ribitylamino)uracil. 5-Amino-6-(5'-phospho-D-ribitylamino)uracil + NADP+ <=> 5-Amino-6-(5'-phosphoribosylamino)uracil + NADPH + H+ (R03458, EC 1.1.1.193). Catalysed by diaminohydroxyphosphoribosylaminopyrimidine deaminase / 5-amino-6-(5-phosphoribosylamino)uracil reductase: ribD.
4. 5-Amino-6-(5'-phospho-D-ribitylamino)uracil => 5-Amino-6-(1-D-ribitylamino)uracil. 5-Amino-6-(5'-phospho-D-ribitylamino)uracil + H2O <=> 5-Amino-6-(1-D-ribitylamino)uracil + Orthophosphate (R07280, EC 3.1.3.104). Catalysed by FMN hydrolase / 5-amino-6-(5-phospho-D-ribitylamino)uracil phosphatase: M621_00725.
5. New starting compound: D-Ribulose 5-phosphate => L-3,4-Dihydroxybutan-2-one 4-phosphate. D-Ribulose 5-phosphate <=> L-3,4-Dihydroxybutan-2-one 4-phosphate + Formate (R07281, EC 4.1.99.12). Catalysed by 3,4-dihydroxy 2-butanone 4-phosphate synthase: ribB (M621_22320).
6. 5-Amino-6-(1-D-ribitylamino)uracil + L-3,4-Dihydroxybutan-2-one 4-phosphate => 6,7-Dimethyl-8-(D-ribityl)lumazine. 5-Amino-6-(1-D-ribitylamino)uracil + L-3,4-Dihydroxybutan-2-one 4-phosphate <=> 6,7-Dimethyl-8-(D-ribityl)lumazine + 2 H2O + Orthophosphate (R04457, EC 2.5.1.78). Catalysed by 6,7-dimethyl-8-ribityllumazine synthase: ribH (M621_04995).
7. 6,7-Dimethyl-8-(D-ribityl)lumazine => Riboflavin. 2 6,7-Dimethyl-8-(D-ribityl)lumazine <=> Riboflavin + 5-Amino-6-(1-D-ribitylamino)uracil (R00066, EC 2.5.1.9). Catalysed by riboflavin synthase: M621_11055.
8. Riboflavin => FMN. ATP + Riboflavin <=> ADP + FMN (R00549, EC 2.7.1.26). Catalysed by riboflavin kinase / FMN adenylyltransferase: M621_03005.
9. FMN => FAD. ATP + FMN <=> Diphosphate + FAD (R00161, EC 2.7.7.2). Catalysed by riboflavin kinase / FMN adenylyltransferase: M621_03005.

## Reaction sequence 3
1. Chorismate <=> Isochorismate (R01717, EC 5.4.4.2). Catalysed by menaquinone-specific isochorismate synthase: M621_17420.
2. Isochorismate => 2-Succinyl-5-enolpyruvyl-6-hydroxy-3-cyclohexene-1-carboxylate. Isochorismate + 2-Oxoglutarate <=> 2-Succinyl-5-enolpyruvyl-6-hydroxy-3-cyclohexene-1-carboxylate + CO2 (R08165, EC 2.2.1.9). Catalysed by 2-succinyl-5-enolpyruvyl-6-hydroxy-3-cyclohexene-1-carboxylate synthase: M621_17415.
3. 2-Succinyl-5-enolpyruvyl-6-hydroxy-3-cyclohexene-1-carboxylate => (1R,6R)-6-Hydroxy-2-succinylcyclohexa-2,4-diene-1-carboxylate. 2-Succinyl-5-enolpyruvyl-6-hydroxy-3-cyclohexene-1-carboxylate <=> (1R,6R)-6-Hydroxy-2-succinylcyclohexa-2,4-diene-1-carboxylate + Pyruvate (R08166, EC 4.2.99.20). Catalysed by 2-succinyl-6-hydroxy-2,4-cyclohexadiene-1-carboxylate synthase: M621_17410.
4. (1R,6R)-6-Hydroxy-2-succinylcyclohexa-2,4-diene-1-carboxylate => 2-Succinylbenzoate. 2-Succinylbenzoate + H2O <=> (1R,6R)-6-Hydroxy-2-succinylcyclohexa-2,4-diene-1-carboxylate (R04031, EC 4.2.1.113). Catalysed by o-succinylbenzoate synthase: M621_17400.
5. 2-Succinylbenzoate => 2-Succinylbenzoyl-CoA. ATP + 2-Succinylbenzoate + CoA <=> AMP + Diphosphate + 2-Succinylbenzoyl-CoA (R04030, EC 6.2.1.26). Catalysed by o-succinylbenzoate---CoA ligase: M621_17395.
6. 2-Succinylbenzoyl-CoA => 1,4-Dihydroxy-2-naphthoyl-CoA. 2-Succinylbenzoyl-CoA <=> 1,4-Dihydroxy-2-naphthoyl-CoA + H2O (R07263, EC 4.1.3.36). Catalysed by naphthoate synthase: M621_17405.
7. 1,4-Dihydroxy-2-naphthoyl-CoA => 1,4-Dihydroxy-2-naphthoate. 1,4-Dihydroxy-2-naphthoyl-CoA + H2O <=> 1,4-Dihydroxy-2-naphthoate + CoA (R07262, EC 3.1.2.28). Catalysed by 1,4-dihydroxy-2-naphthoyl-CoA hydrolase: M621_10970.
8. 1,4-Dihydroxy-2-naphthoate + all-trans-Polyprenyl diphosphate => Demethylmenaquinol. all-trans-Polyprenyl diphosphate + 1,4-Dihydroxy-2-naphthoate <=> Demethylmenaquinol + Diphosphate + CO2 (R10757, EC 2.5.1.74). Catalysed by 1,4-dihydroxy-2-naphthoate polyprenyltransferase: M621_24970.
9. Demethylmenaquinol => Menaquinol. Demethylmenaquinol + S-Adenosyl-L-methionine <=> Menaquinol + S-Adenosyl-L-homocysteine (R09736, EC 2.1.1.163). Catalysed by demethylmenaquinone methyltransferase / 2-methoxy-6-polyprenyl-1,4-benzoquinol methylase: ubiE (M621_01015).

## Reaction sequence 4
1. Chorismate <=> 4-Hydroxybenzoate. 4-Hydroxybenzoate + Pyruvate <=> Chorismate (R01302, EC 4.1.3.40). Catalysed by chorismate lyase: M621_23320.
2. 4-Hydroxybenzoate + all-trans-Polyprenyl diphosphate => 4-Hydroxy-3-polyprenylbenzoate. all-trans-Polyprenyl diphosphate + 4-Hydroxybenzoate <=> 4-Hydroxy-3-polyprenylbenzoate + Diphosphate (R05000, EC 2.5.1.39). Catalysed by 4-hydroxybenzoate polyprenyltransferase: ubiA (M621_23315).
3. 4-Hydroxy-3-polyprenylbenzoate => 2-Polyprenylphenol. 2-Polyprenylphenol + CO2 <=> 4-Hydroxy-3-polyprenylbenzoate (R04985, EC 4.1.1.98). Catalysed by 4-hydroxy-3-polyprenylbenzoate decarboxylase: M621_01065; flavin prenyltransferase: M621_17640.
4. 2-Polyprenylphenol => 2-Polyprenyl-6-hydroxyphenol. 2-Polyprenylphenol + NADPH + H+ + Oxygen <=> 2-Polyprenyl-6-hydroxyphenol + NADP+ + H2O (R08768, EC 1.14.13.240). Catalysed by 2-polyprenylphenol 6-hydroxylase: M621_20820.
5. 2-Polyprenyl-6-hydroxyphenol => 2-Polyprenyl-6-methoxyphenol. 2-Polyprenyl-6-hydroxyphenol + S-Adenosyl-L-methionine <=> 2-Polyprenyl-6-methoxyphenol + S-Adenosyl-L-homocysteine (R08769, EC 2.1.1.222). Catalysed by 2-polyprenyl-6-hydroxyphenyl methylase / 3-demethylubiquinone-9 3-methyltransferase: M621_17350.
6. 2-Polyprenyl-6-methoxyphenol => 2-Methoxy-6-all-trans-polyprenyl-1,4-benzoquinol. 2-Polyprenyl-6-methoxyphenol + Oxygen <=> 2-Methoxy-6-all-trans-polyprenyl-1,4-benzoquinol + H2O (R12658, EC 1.14.13.-). Catalysed by 2-octaprenyl-6-methoxyphenol hydroxylase: M621_20825.
7. 2-Methoxy-6-all-trans-polyprenyl-1,4-benzoquinol => 5-Methoxy-2-methyl-3-(all-trans-polyprenyl)benzene-1,4-diol. S-Adenosyl-L-methionine + 2-Methoxy-6-all-trans-polyprenyl-1,4-benzoquinol <=> S-Adenosyl-L-homocysteine + 5-Methoxy-2-methyl-3-(all-trans-polyprenyl)benzene-1,4-diol (R09737, EC 2.1.1.201). Catalysed by demethylmenaquinone methyltransferase / 2-methoxy-6-polyprenyl-1,4-benzoquinol methylase: ubiE.
8. 5-Methoxy-2-methyl-3-(all-trans-polyprenyl)benzene-1,4-diol => 3-Demethylubiquinol. 5-Methoxy-2-methyl-3-(all-trans-polyprenyl)benzene-1,4-diol + Reduced acceptor + Oxygen <=> 3-Demethylubiquinol + Acceptor + H2O (R12067, EC 1.14.99.60). Catalysed by 3-demethoxyubiquinol 3-hydroxylase: ubiF (M621_06115).
9. 3-Demethylubiquinol => Ubiquinol. S-Adenosyl-L-methionine + 3-Demethylubiquinol <=> S-Adenosyl-L-homocysteine + Ubiquinol (R12657, EC 2.1.1.64). Catalysed by 2-polyprenyl-6-hydroxyphenyl methylase / 3-demethylubiquinone-9 3-methyltransferase: M621_17350.

## Reaction sequence 5 (genes listed for only part of it)
1. GTP => Formamidopyrimidine nucleoside triphosphate. GTP + H2O <=> Formamidopyrimidine nucleoside triphosphate (R00428, EC 3.5.4.16). Catalysed by GTP cyclohydrolase IA: M621_07935; GTP cyclohydrolase IB: M621_13540.
2. Formamidopyrimidine nucleoside triphosphate => 2,5-Diaminopyrimidine nucleoside triphosphate. Formamidopyrimidine nucleoside triphosphate + H2O <=> 2,5-Diaminopyrimidine nucleoside triphosphate + Formate (R05046, EC 3.5.4.16). Catalysed by GTP cyclohydrolase IA: M621_07935; GTP cyclohydrolase IB: M621_13540.
3. 2,5-Diaminopyrimidine nucleoside triphosphate <=> 2,5-Diamino-6-(5'-triphosphoryl-3',4'-trihydroxy-2'-oxopentyl)-amino-4-oxopyrimidine (R05048, EC 3.5.4.16). Catalysed by GTP cyclohydrolase IA: M621_07935; GTP cyclohydrolase IB: M621_13540.
4. 2,5-Diamino-6-(5'-triphosphoryl-3',4'-trihydroxy-2'-oxopentyl)-amino-4-oxopyrimidine => 7,8-Dihydroneopterin 3'-triphosphate. 7,8-Dihydroneopterin 3'-triphosphate + H2O <=> 2,5-Diamino-6-(5'-triphosphoryl-3',4'-trihydroxy-2'-oxopentyl)-amino-4-oxopyrimidine (R04639, EC 3.5.4.16). Catalysed by GTP cyclohydrolase IA: M621_07935; GTP cyclohydrolase IB: M621_13540.
5. 7,8-Dihydroneopterin 3'-triphosphate => Dihydroneopterin phosphate. 7,8-Dihydroneopterin 3'-triphosphate + H2O <=> Dihydroneopterin phosphate + Diphosphate (R04638, EC 3.6.1.67). Catalysed by dihydroneopterin triphosphate diphosphatase: nudB (M621_14300).
6. Dihydroneopterin phosphate => 7,8-Dihydroneopterin. Reaction R04621. No gene is listed for this step.
  Alternative to steps 5-6: 7,8-Dihydroneopterin 3'-triphosphate => 7,8-Dihydroneopterin. 7,8-Dihydroneopterin 3'-triphosphate + 3 H2O <=> 7,8-Dihydroneopterin + 3 Orthophosphate (R04620, EC 3.1.3.1). Catalysed by alkaline phosphatase: M621_07800, M621_22315.
7. 7,8-Dihydroneopterin => 6-(Hydroxymethyl)-7,8-dihydropterin. 7,8-Dihydroneopterin <=> Glycolaldehyde + 6-(Hydroxymethyl)-7,8-dihydropterin (R03504, EC 4.1.2.25). Catalysed by 7,8-dihydroneopterin aldolase/epimerase/oxygenase: folB (M621_22365).
8. 6-(Hydroxymethyl)-7,8-dihydropterin => 6-Hydroxymethyl-7,8-dihydropterin diphosphate. ATP + 6-(Hydroxymethyl)-7,8-dihydropterin <=> AMP + 6-Hydroxymethyl-7,8-dihydropterin diphosphate (R03503, EC 2.7.6.3). Catalysed by 2-amino-4-hydroxy-6-hydroxymethyldihydropteridine diphosphokinase: M621_21165.
9. From the product of step 7: 6-(Hydroxymethyl)-7,8-dihydropterin => Dihydropteroate. 6-(Hydroxymethyl)-7,8-dihydropterin + 4-Aminobenzoate <=> Dihydropteroate + H2O (R03066, EC 2.5.1.15). Catalysed by dihydropteroate synthase: folP (M621_01825).
10. From the product of step 8: 6-Hydroxymethyl-7,8-dihydropterin diphosphate => Dihydropteroate. 6-Hydroxymethyl-7,8-dihydropterin diphosphate + 4-Aminobenzoate <=> Diphosphate + Dihydropteroate (R03067, EC 2.5.1.15). Catalysed by dihydropteroate synthase: folP.
11. Dihydropteroate => Dihydrofolate. ATP + Dihydropteroate + L-Glutamate <=> ADP + Orthophosphate + Dihydrofolate (R02237, EC 6.3.2.12, 6.3.2.17). Catalysed by dihydrofolate synthase / folylpolyglutamate synthase: M621_17660.
12. Dihydrofolate <=> Tetrahydrofolate. Tetrahydrofolate + NAD+ <=> Dihydrofolate + NADH + H+ (R00936, EC 1.5.1.3). Catalysed by dihydrofolate reductase: folA (M621_03090). Alternatively: Tetrahydrofolate + NADP+ <=> Dihydrofolate + NADPH + H+ (R00939, EC 1.5.1.3). Catalysed by dihydrofolate reductase: folA.

## Reaction sequence 6 (genes listed for only part of it)
1. Sulfur-carrier protein => Adenylyl-[sulfur-carrier protein]. Sulfur-carrier protein + ATP <=> Adenylyl-[sulfur-carrier protein] + Diphosphate (R07459, EC 2.7.7.73). Catalysed by sulfur carrier protein ThiS adenylyltransferase: M621_01235.
2. Adenylyl-[sulfur-carrier protein] => Thiocarboxy-[sulfur-carrier protein]. [Enzyme]-S-sulfanylcysteine + Adenylyl-[sulfur-carrier protein] + Reduced acceptor <=> AMP + Thiocarboxy-[sulfur-carrier protein] + [Enzyme]-cysteine + Acceptor (R07461, EC 2.8.1.4). Catalysed by tRNA uracil 4-sulfurtransferase: M621_05035.
3. New starting compound: L-Tyrosine => Iminoglycine. L-Tyrosine + S-Adenosyl-L-methionine + Reduced acceptor <=> Iminoglycine + 4-Cresol + 5'-Deoxyadenosine + L-Methionine + Acceptor (R10246, EC 4.1.99.19). Catalysed by 2-iminoacetate synthase: thiH (M621_01220).
4. 1-Deoxy-D-xylulose 5-phosphate + Iminoglycine + Thiocarboxy-[sulfur-carrier protein] => 2-[(2R,5Z)-2-Carboxy-4-methylthiazol-5(2H)-ylidene]ethyl phosphate. 1-Deoxy-D-xylulose 5-phosphate + Iminoglycine + Thiocarboxy-[sulfur-carrier protein] <=> 2-[(2R,5Z)-2-Carboxy-4-methylthiazol-5(2H)-ylidene]ethyl phosphate + Sulfur-carrier protein + 2 H2O (R10247, EC 2.8.1.10). Catalysed by thiazole synthase: M621_01225.
5. 2-[(2R,5Z)-2-Carboxy-4-methylthiazol-5(2H)-ylidene]ethyl phosphate => 2-(2-Carboxy-4-methylthiazol-5-yl)ethyl phosphate. Reaction R09977. No gene is listed for this step.
6. New starting compound: Aminoimidazole ribotide => 4-Amino-2-methyl-5-(phosphooxymethyl)pyrimidine. Aminoimidazole ribotide + S-Adenosyl-L-methionine <=> 4-Amino-2-methyl-5-(phosphooxymethyl)pyrimidine + 5'-Deoxyadenosine + L-Methionine + Formate + CO (R03472, EC 4.1.99.17). Catalysed by phosphomethylpyrimidine synthase: M621_01245.
7. 4-Amino-2-methyl-5-(phosphooxymethyl)pyrimidine => 4-Amino-5-hydroxymethyl-2-methylpyrimidine diphosphate. ATP + 4-Amino-2-methyl-5-(phosphooxymethyl)pyrimidine <=> ADP + 4-Amino-5-hydroxymethyl-2-methylpyrimidine diphosphate (R04509, EC 2.7.4.7). Catalysed by hydroxymethylpyrimidine/phosphomethylpyrimidine kinase: M621_19010.
8. 4-Amino-5-hydroxymethyl-2-methylpyrimidine diphosphate + 2-(2-Carboxy-4-methylthiazol-5-yl)ethyl phosphate => Thiamin monophosphate. 4-Amino-5-hydroxymethyl-2-methylpyrimidine diphosphate + 2-(2-Carboxy-4-methylthiazol-5-yl)ethyl phosphate <=> Thiamin monophosphate + Diphosphate + CO2 (R10712, EC 2.5.1.3). Catalysed by thiamine-phosphate pyrophosphorylase: M621_01240.
9. Thiamin monophosphate => Thiamin diphosphate. ATP + Thiamin monophosphate <=> ADP + Thiamin diphosphate (R00617, EC 2.7.4.16). Catalysed by thiamine-monophosphate kinase: M621_05005.

## Reaction sequence 7
1. L-Glutamyl-tRNA(Glu) => (S)-4-Amino-5-oxopentanoate. Reaction R04109 (hemA), as in step 2 of reaction sequence 1.
2. (S)-4-Amino-5-oxopentanoate => 5-Aminolevulinate. Reaction R02272 (M621_03400), as in step 3 of reaction sequence 1.
3. 5-Aminolevulinate => Porphobilinogen. Reaction R00036 (M621_01050), as in step 4 of reaction sequence 1.
4. Porphobilinogen => Hydroxymethylbilane. Reaction R00084 (hemC), as in step 5 of reaction sequence 1.
5. Hydroxymethylbilane => Uroporphyrinogen III. Reaction R03165 (hemD), as in step 6 of reaction sequence 1.
6. Uroporphyrinogen III => Precorrin 2. 2 S-Adenosyl-L-methionine + Uroporphyrinogen III <=> 2 S-Adenosyl-L-homocysteine + Precorrin 2 (R03194, EC 2.1.1.107). Catalysed by uroporphyrin-III C-methyltransferase / precorrin-2 dehydrogenase / sirohydrochlorin ferrochelatase: M621_03570, cysG (M621_23965); uroporphyrin-III C-methyltransferase: M621_14870; uroporphyrin-III C-methyltransferase: M621_00680.
7. Precorrin 2 => Sirohydrochlorin. Precorrin 2 + NAD+ <=> Sirohydrochlorin + NADH + H+ (R03947, EC 1.3.1.76). Catalysed by uroporphyrin-III C-methyltransferase / precorrin-2 dehydrogenase / sirohydrochlorin ferrochelatase: M621_03570, cysG.
8. Sirohydrochlorin => Siroheme. Siroheme + 2 H+ <=> Fe2+ + Sirohydrochlorin (R02864, EC 4.99.1.4). Catalysed by uroporphyrin-III C-methyltransferase / precorrin-2 dehydrogenase / sirohydrochlorin ferrochelatase: M621_03570, cysG.

## Reaction sequence 8
1. Chorismate <=> 4-Hydroxybenzoate. Reaction R01302 (M621_23320), as in step 1 of reaction sequence 4.
2. 4-Hydroxybenzoate + all-trans-Polyprenyl diphosphate => 4-Hydroxy-3-polyprenylbenzoate. Reaction R05000 (ubiA), as in step 2 of reaction sequence 4.
3. 4-Hydroxy-3-polyprenylbenzoate => 2-Polyprenylphenol. Reaction R04985 (M621_01065, M621_17640), as in step 3 of reaction sequence 4.
4. 2-Polyprenylphenol => 2-Polyprenyl-6-hydroxyphenol. 2-Polyprenylphenol + Prephenate + Acceptor <=> 2-Polyprenyl-6-hydroxyphenol + Phenylpyruvate + CO2 + Reduced acceptor (R13439, EC 1.97.1.15). Catalysed by 2-(all-trans-polyprenyl)phenol 6-hydroxylase (prephenate) UbiU: M621_01960; 2-(all-trans-polyprenyl)phenol 6-hydroxylase (prephenate) UbiV: M621_01955.
5. 2-Polyprenyl-6-hydroxyphenol => 2-Polyprenyl-6-methoxyphenol. Reaction R08769 (M621_17350), as in step 5 of reaction sequence 4.
6. 2-Polyprenyl-6-methoxyphenol => 2-Methoxy-6-all-trans-polyprenyl-1,4-benzoquinol. 2-Polyprenyl-6-methoxyphenol + Prephenate + Acceptor <=> 2-Methoxy-6-all-trans-polyprenyl-1,4-benzoquinol + Phenylpyruvate + CO2 + Reduced acceptor (R13440, EC 1.97.1.15). Catalysed by 2-(all-trans-polyprenyl)phenol 6-hydroxylase (prephenate) UbiU: M621_01960; 2-(all-trans-polyprenyl)phenol 6-hydroxylase (prephenate) UbiV: M621_01955.
7. 2-Methoxy-6-all-trans-polyprenyl-1,4-benzoquinol => 5-Methoxy-2-methyl-3-(all-trans-polyprenyl)benzene-1,4-diol. Reaction R09737 (ubiE), as in step 7 of reaction sequence 4.
8. 5-Methoxy-2-methyl-3-(all-trans-polyprenyl)benzene-1,4-diol => 3-Demethylubiquinol. 5-Methoxy-2-methyl-3-(all-trans-polyprenyl)benzene-1,4-diol + Prephenate + Acceptor <=> 3-Demethylubiquinol + Phenylpyruvate + CO2 + Reduced acceptor (R13441, EC 1.97.1.15). Catalysed by 2-(all-trans-polyprenyl)phenol 6-hydroxylase (prephenate) UbiU: M621_01960; 2-(all-trans-polyprenyl)phenol 6-hydroxylase (prephenate) UbiV: M621_01955.
9. 3-Demethylubiquinol => Ubiquinol. Reaction R12657 (M621_17350), as in step 9 of reaction sequence 4.

## Reaction sequence 9
1. L-Aspartate => Iminoaspartate. L-Aspartate + Oxygen <=> Iminoaspartate + Hydrogen peroxide (R00481, EC 1.4.3.16). Catalysed by L-aspartate oxidase: M621_19495. Alternatively: L-Aspartate + NAD+ <=> Iminoaspartate + NADH + H+ (R07410, EC 1.4.1.21). Catalysed by aspartate dehydrogenase: M621_21025. Alternatively: L-Aspartate + NADP+ <=> Iminoaspartate + NADPH + H+ (R07407, EC 1.4.1.21). Catalysed by aspartate dehydrogenase: M621_21025.
2. Iminoaspartate => Quinolinate. Quinolinate + 2 H2O + Orthophosphate <=> Iminoaspartate + Glycerone phosphate (R04292, EC 2.5.1.72). Catalysed by quinolinate synthase: M621_06485.
3. Quinolinate => Nicotinate D-ribonucleotide. Nicotinate D-ribonucleotide + Diphosphate + CO2 <=> Quinolinate + 5-Phospho-alpha-D-ribose 1-diphosphate (R03348, EC 2.4.2.19). Catalysed by nicotinate-nucleotide pyrophosphorylase (carboxylating): M621_03385.
4. Nicotinate D-ribonucleotide => Deamino-NAD+. ATP + Nicotinate D-ribonucleotide <=> Diphosphate + Deamino-NAD+ (R03005, EC 2.7.7.18). Catalysed by nicotinate-nucleotide adenylyltransferase: M621_06030.
5. Deamino-NAD+ => NAD+. ATP + Deamino-NAD+ + L-Glutamine + H2O <=> AMP + Diphosphate + NAD+ + L-Glutamate (R00257, EC 6.3.5.1). Catalysed by NAD+ synthase (glutamine-hydrolysing): M621_19365.

## Reaction sequence 10
1. D-Erythrose 4-phosphate <=> 4-Phospho-D-erythronate. D-Erythrose 4-phosphate + NAD+ + H2O <=> 4-Phospho-D-erythronate + NADH + H+ (R01825, EC 1.2.1.72). Catalysed by D-erythrose 4-phosphate dehydrogenase: gapA (M621_20965).
2. 4-Phospho-D-erythronate <=> 2-Oxo-3-hydroxy-4-phosphobutanoate. 4-Phospho-D-erythronate + NAD+ <=> 2-Oxo-3-hydroxy-4-phosphobutanoate + NADH + H+ (R04210, EC 1.1.1.290). Catalysed by erythronate-4-phosphate dehydrogenase: M621_17685.
3. 2-Oxo-3-hydroxy-4-phosphobutanoate <=> O-Phospho-4-hydroxy-L-threonine. O-Phospho-4-hydroxy-L-threonine + 2-Oxoglutarate <=> 2-Oxo-3-hydroxy-4-phosphobutanoate + L-Glutamate (R05085, EC 2.6.1.52). Catalysed by phosphoserine aminotransferase: M621_08725.
4. O-Phospho-4-hydroxy-L-threonine => 2-Amino-3-oxo-4-phosphonooxybutyrate. O-Phospho-4-hydroxy-L-threonine + NAD+ <=> 2-Amino-3-oxo-4-phosphonooxybutyrate + NADH + H+ (R05681, EC 1.1.1.262). Catalysed by 4-hydroxythreonine-4-phosphate dehydrogenase: pdxA (M621_03115).
5. 2-Amino-3-oxo-4-phosphonooxybutyrate => 3-Amino-2-oxopropyl phosphate. 2-Amino-3-oxo-4-phosphonooxybutyrate <=> 3-Amino-2-oxopropyl phosphate + CO2 (R07406, EC 1.1.1.262). Catalysed by 4-hydroxythreonine-4-phosphate dehydrogenase: pdxA.
6. 3-Amino-2-oxopropyl phosphate => Pyridoxine phosphate. 3-Amino-2-oxopropyl phosphate + 1-Deoxy-D-xylulose 5-phosphate <=> Pyridoxine phosphate + Orthophosphate + 2 H2O (R05838, EC 2.6.99.2). Catalysed by pyridoxine 5-phosphate synthase: M621_19440.
7. Pyridoxine phosphate => Pyridoxal phosphate. Pyridoxine phosphate + Oxygen <=> Hydrogen peroxide + Pyridoxal phosphate (R00278, EC 1.4.3.5). Catalysed by pyridoxamine 5'-phosphate oxidase: M621_11195.

The pathway described above: Biosynthesis of cofactors - Serratia plymuthica S13
KEGG pathway sry01240
Class: Pathway map
